2702.451 (emmamglass/bacterialvaginosis_interactions): Phenylalanine, tyrosine and tryptophan biosynthesis
Organism: Gardnerella vaginalis
16 reactions and 14 genes.
The model file names no subsystems; reactions are grouped by the subsystem or pathway that their identifiers have in BiGG, VMH, KEGG or MetaCyc, so a group may be only a fragment of its pathway.
Identifiers like vfi:VF_1270 are KEGG genes, often of other species, which seem to stand in for this genome's matching genes.

- Pretyrosine + H+ -> L-Phenylalanine + H2O + CO2 in the cytosol. L-Arogenate hydro-lyase (decarboxylating) (EC 4.2.1.51, 4.2.1.91), encoded by vfi:VF_1270 or gva:HMPREF0424_0482 or bbay:A4V04_08065.
- Anthranilate + PRPP -> N-5-phosphoribosyl-anthranilate + PPi + H+ in the cytosol. ANPRT (EC 2.4.2.18), encoded by daa:AKL17_1428.
- N-5-phosphoribosyl-anthranilate <-> 1-(2-carboxyphenylamino)-1-deoxyribulose 5-phosphate in the cytosol. N-(5-Phospho-beta-D-ribosyl)anthranilate ketol-isomerase (EC 5.3.1.24), no gene assigned.
- 1-(2-carboxyphenylamino)-1-deoxyribulose 5-phosphate + H+ -> H2O + CO2 + Indoleglycerol phosphate in the cytosol. 1-(2-Carboxyphenylamino)-1-Deoxy-D-Ribulose-5-Phosphate Carboxy-Lyase(Cyclizing) (EC 4.1.1.48), no gene assigned.
- Indoleglycerol phosphate <-> indol + Glyceraldehyde3-phosphate in the cytosol. (1S,2R)-1-C-(Indol-3-Yl)Glycerol 3-Phosphate D-Glyceraldehyde-3-Phosphate-Lyase (EC 4.1.2.8, 4.2.1.20), encoded by gva:HMPREF0424_1349.
- L-Serine + indol -> L-Tryptophan + H2O in the cytosol. L-Serine hydro-lyase (adding indoleglycerol-phosphate) (EC 4.2.1.122, 4.2.1.20), encoded by gva:HMPREF0424_1349.
- Shikimate + NADP <-> 3-Dehydroshikimate + NADPH + H+ in the cytosol. Shikimate 5-Dehydrogenase (EC 1.1.1.25, 1.1.1.282), encoded by ptp:RCA23_c30470 or gva:HMPREF0424_0911.
- 5-Dehydroquinate <-> H2O + 3-Dehydroshikimate in the cytosol. 3-DEHYDROQUINATE-DEHYDRATASE-RXN (EC 4.2.1.10), encoded by gva:HMPREF0424_0381.
- H2O + Phosphoenolpyruvate + D-Erythrose4-phosphate -> DAHP + Phosphate in the cytosol. Dahpsyn-Rxn.N (EC 2.5.1.54, 4.1.2.15), encoded by gva:HMPREF0424_0218.
- DAHP -> Phosphate + 5-Dehydroquinate in the cytosol. 3-Dehydroquinate-Synthase-Rxn.D (EC 4.2.3.4), encoded by gva:HMPREF0424_0380.
- ATP + Shikimate <-> 3-phosphoshikimate + ADP + H+ in the cytosol. ATP:shikimate 3-phosphotransferase (EC 2.7.1.71), encoded by gva:HMPREF0424_0380.
- Phosphoenolpyruvate + 3-phosphoshikimate -> Phosphate + 5-O--1-Carboxyvinyl-3-phosphoshikimate in the cytosol. 3-Phosphoshikimate 1-Carboxyvinyltransferase (EC 2.5.1.19), encoded by gva:HMPREF0424_0622.
- 5-O--1-Carboxyvinyl-3-phosphoshikimate -> Phosphate + Chorismate in the cytosol. Chorismate Synthase (EC 4.2.3.5), encoded by gva:HMPREF0424_0379.
- Chorismate -> Prephenate in the cytosol. Chorismate Mutase (EC 5.4.99.5), encoded by gva:HMPREF0424_0113 or gva:HMPREF0424_0482.
- Prephenate + H+ -> Phenylpyruvate + H2O + CO2 in the cytosol. Prephenate Dehydratase (EC 4.2.1.51, 4.2.1.91), encoded by vfi:VF_1270 or gva:HMPREF0424_0482 or bbay:A4V04_08065.
- NAD + Prephenate -> p-hydroxyphenylpyruvate + NADH + CO2 in the cytosol. Prephenate Dehydrogenase (EC 1.3.1.12), encoded by gva:HMPREF0424_0483.